2024217.0 (lanl/friendlyNets): Streptomycin biosynthesis
Organism: Prevotella sp. P5-50
6 reactions and 9 genes.
The model file names no subsystems; reactions are grouped by the subsystem or pathway that their identifiers have in BiGG, VMH, KEGG or MetaCyc, so a group may be only a fragment of its pathway.

1. dTTP:alpha-D-glucose-1-phosphate thymidylyltransferase, EC 2.7.7.24
   Glucose-1-phosphate + TTP => PPi + dTDPglucose  (cytosol)
   Genes: WP_094436332.1 or WP_094390108.1

2. dTDPglucose 4,6-hydro-lyase, EC 4.2.1.46
   dTDPglucose => H2O + dTDP-4-oxo-6-deoxy-D-glucose  (cytosol)
   Genes: WP_094435390.1 or WP_094389455.1 or WP_094436328.1

3. dTDP-4-dehydro-6-deoxy-D-glucose 3,5-epimerase, EC 5.1.3.13
   dTDP-4-oxo-6-deoxy-D-glucose <=> dTDP-4-oxo-L-rhamnose  (cytosol)
   Genes: WP_094434171.1

4. dTDP-6-deoxy-L-mannose:NADP+ 4-oxidoreductase, EC 1.1.1.133
   dTDP-rhamnose + NADP <=> NADPH + H+ + dTDP-4-oxo-L-rhamnose  (cytosol)
   Genes: WP_094436461.1

5. 1D-myo-inositol-3-phosphate lyase (isomerizing), EC 5.5.1.4
   D-glucose-6-phosphate <=> Inositol 3-phosphate  (cytosol)
   Genes: WP_094389764.1

6. 1D-myo-Inositol 3-phosphate phosphohydrolase, EC 3.1.3.25
   Inositol 3-phosphate + H2O => Phosphate + L-Inositol  (cytosol)
   Genes: WP_094434834.1